Amino sugar and nucleotide sugar metabolism in Shewanella halifaxensis (strain HAW-EB4)
Subsystem of Path2Models BMID000000140779, a genome-scale metabolic model of Shewanella halifaxensis (strain HAW-EB4). It holds 32 reactions and 40 genes.
The model assigns no subsystems; reactions are grouped by the KEGG pathway of their KEGG reaction, so a group may be only a fragment of its pathway. Arrows are two-way because the pipeline did not curate directions.

- UDP-D-glucose(2-) <=> UDP-alpha-D-galactose in the intracellular. UDP-glucose 4-epimerase (EC 5.1.3.2), encoded by Shal_1529 or MetaCyc_GH1X_1561_MONOMER. KEGG R00291.
- alpha-D-galactose 1-phosphate(2-) + UDP-D-glucose(2-) <=> alpha-D-glucose 1-phosphate(2-) + UDP-alpha-D-galactose in the intracellular. UDP-glucose:alpha-D-galactose-1-phosphate uridylyltransferase (EC 2.7.7.12), encoded by Shal_2630 or MetaCyc_GH1X_2726_MONOMER. KEGG R00955.
- alpha-D-glucose 6-phosphate(2-) <=> alpha-D-glucose 1-phosphate(2-) in the intracellular. alpha-D-Glucose 1-phosphate 1,6-phosphomutase (EC 5.4.2.10, 5.4.2.2, 5.4.2.5, 5.4.2.6, 5.4.2.8), encoded by Shal_2238 or MetaCyc_GH1X_2324_MONOMER or MetaCyc_GH1X_2910_MONOMER. KEGG R00959.
- H(+) + diphosphate(3-) + UDP-D-glucose(2-) <=> H(+) + UTP (3-) + alpha-D-glucose 1-phosphate(2-) in the intracellular. UTP:alpha-D-glucose-1-phosphate uridylyltransferase (EC 2.7.7.9), encoded by Shal_1530 or MetaCyc_GH1X_1562_MONOMER. KEGG R00289.
- H(+) + diphosphate(3-) + UDP-N-acetyl-alpha-D-glucosamine(2-) <=> H(+) + UTP (3-) + N-acetyl-alpha-D-glucosamine 1-phosphate(2-) in the intracellular. UTP:N-acetyl-alpha-D-glucosamine-1-phosphate uridylyltransferase (EC 2.7.7.23), encoded by Shal_4288 or MetaCyc_GH1X_4438_MONOMER. KEGG R00416.
- H(+) + CoA + N-acetyl-alpha-D-glucosamine 1-phosphate(2-) <=> acetyl-CoA(4-) + alpha-D-glucosamine 1-phosphate(1-) in the intracellular. Acetyl-CoA:D-glucosamine-1-phosphate N-acetyltransferase (EC 2.3.1.157), encoded by Shal_4288 or MetaCyc_GH1X_4438_MONOMER. KEGG R05332.
- H(+) + CoA + N-acetyl-D-glucosamine 6-phosphate <=> acetyl-CoA(4-) + 2-ammonio-2-deoxy-D-glucopyranose 6-phosphate(1-) in the intracellular. acetyl-CoA:D-glucosamine-6-phosphate N-acetyltransferase (EC 2.3.1.4), encoded by Shal_1150. KEGG R02058.
- L-glutamine zwitterion + beta-D-fructofuranose 6-phosphate(2-) <=> 2-ammonio-2-deoxy-D-glucopyranose 6-phosphate(1-) + L-glutamate in the intracellular. L-glutamine:D-fructose-6-phosphate isomerase (deaminating) (EC 2.6.1.16), encoded by Shal_4285 or Shal_0813 or Shal_2481 or MetaCyc_GH1X_4435_MONOMER. KEGG R00768.
- H2O + 2-ammonio-2-deoxy-D-glucopyranose 6-phosphate(1-) <=> NH4(+) + beta-D-fructofuranose 6-phosphate(2-) in the intracellular. D-glucosamine-6-phosphate aminohydrolase (ketol isomerizing) (EC 3.5.99.6), encoded by Shal_0813 or Shal_2481 or Shal_4285 or MetaCyc_GH1X_829_MONOMER. KEGG R00765.
- beta-D-fructofuranose 6-phosphate(2-) <=> alpha-D-glucose 6-phosphate(2-) in the intracellular. alpha-D-Glucose 6-phosphate ketol-isomerase (EC 5.3.1.9), encoded by Shal_1121 or MetaCyc_GH1X_1135_MONOMER. KEGG R02740.
- 2 H(+) + alpha-D-glucose 6-phosphate(2-) + Protein histidine <=> D-glucopyranose + Protein N(pi)-phospho-L-histidine in the intracellular. Protein-N(pai)-phosphohistidine:sugar N(pai)-phosphotransferase (EC 2.7.1.69), encoded by Shal_2308. KEGG R02738.
- 2 H(+) + N-acetyl-beta-muramate 6-phosphate + Protein histidine <=> N-acetylmuramate + Protein N(pi)-phospho-L-histidine in the intracellular. Protein-N(pai)-phosphohistidine:sugar N(pai)-phosphotransferase (EC 2.7.1.69), encoded by Shal_2308. KEGG R08559.
- H(+) + ADP + beta-D-fructofuranose 6-phosphate(2-) <=> beta-D-fructofuranose + ATP in the intracellular. ATP:D-fructose 6-phosphotransferase (EC 2.7.1.1, 2.7.1.4), encoded by Shal_1524. KEGG R00760, R00867.
- H2O + N-acetyl-D-glucosamine 6-phosphate <=> acetate + 2-ammonio-2-deoxy-D-glucopyranose 6-phosphate(1-) in the intracellular. N-Acetyl-D-glucosamine-6-phosphate amidohydrolase (EC 3.5.1.25), encoded by Shal_1150 or MetaCyc_GH1X_1164_MONOMER. KEGG R02059.
- alpha-D-glucosamine 1-phosphate(1-) <=> 2-ammonio-2-deoxy-D-glucopyranose 6-phosphate(1-) in the intracellular. D-Glucosamine 1-phosphate 1,6-phosphomutase (EC 5.4.2.10, 5.4.2.2), encoded by Shal_3152 or MetaCyc_GH1X_3254_MONOMER. KEGG R02060.
- H(+) + diphosphate(3-) + UDP-alpha-D-galactose <=> H(+) + UTP (3-) + alpha-D-galactose 1-phosphate(2-) in the intracellular. UTP:alpha-D-galactose-1-phosphate uridylyltransferase (EC 2.7.7.10), encoded by Shal_2630. KEGG R00502.
- H(+) + alpha-D-galactose 1-phosphate(2-) + ADP <=> ATP + D-galactopyranose in the intracellular. ATP:D-galactose 1-phosphotransferase (EC 2.7.1.6), encoded by Shal_0665. KEGG R01092.
- UDP-alpha-D-galacturonate <=> UDP-alpha-D-glucuronate(3-) in the intracellular. UDP-glucuronate 4-epimerase (EC 5.1.3.6), encoded by Shal_1502. KEGG R01385.
- H2O + UDP-D-glucose(2-) + 2 NAD(+) <=> 3 H(+) + 2 NADH(2-) + UDP-alpha-D-glucuronate(3-) in the intracellular. UDP-glucose:NAD+ 6-oxidoreductase (EC 1.1.1.22), encoded by Shal_1501 or MetaCyc_GH1X_1533_MONOMER. KEGG R00286.
- H(+) + NADH(2-) + UDP-N-acetyl-3-O-(1-carboxylatovinyl)-alpha-D-glucosamine <=> UDP-N-acetyl-alpha-D-muramate + NAD(+) in the intracellular. UDP-N-acetylmuramate:NADP+ oxidoreductase (EC 1.1.1.158), encoded by Shal_4151. KEGG R03191.
- H2O + 2 NAD(+) + GDP-alpha-D-mannose <=> 3 H(+) + 2 NADH(2-) + GDP-D-mannuronate in the intracellular. GDP-D-mannose:NAD+ 6-oxidoreductase (EC 1.1.1.132), encoded by MetaCyc_GH1X_1533_MONOMER. KEGG R00880.
- H(+) + UDP-N-acetyl-3-O-(1-carboxylatovinyl)-alpha-D-glucosamine + NADPH <=> NADP(+) + UDP-N-acetyl-alpha-D-muramate in the intracellular. UDP-N-acetylmuramate:NADP+ oxidoreductase (EC 1.1.1.158), encoded by Shal_4151 or MetaCyc_GH1X_4292_MONOMER. KEGG R03192.
- UDP-N-acetyl-alpha-D-glucosamine(2-) + phosphoenolpyruvate <=> UDP-N-acetyl-3-O-(1-carboxylatovinyl)-alpha-D-glucosamine + phosphate in the intracellular. Phosphoenolpyruvate:UDP-N-acetyl-D-glucosamine 1-carboxyvinyl-transferase (EC 2.5.1.7), encoded by Shal_3692 or MetaCyc_GH1X_3815_MONOMER. KEGG R00660.
- H2O + N-acetyl-alpha-D-mannosamine + phosphoenolpyruvate <=> N-acetylneuraminate + phosphate in the intracellular. phosphoenolpyruvate:N-acetyl-D-mannosamine C-(1-carboxyvinyl)transferase (phosphate-hydrolysing, 2-carboxy-2-oxoethyl-forming) (EC 2.5.1.56, 4.1.3.19), encoded by Shal_1403. KEGG R01804.
- N,N'-diacetylchitobiose + H2O <=> 2 N-acetyl-D-glucosamine in the intracellular. chitobiose N-acetylglucosaminohydrolase (EC 3.2.1.52), encoded by Shal_1148 or Shal_1609 or MetaCyc_GH1X_1661_MONOMER or MetaCyc_GH1X_1162_MONOMER. KEGG R00022, R06141.
- UDP-N-acetyl-alpha-D-glucosamine(2-) <=> UDP-2-acetamido-2,6-dideoxy-beta-L-arabino-hex-4-ulose + H2O in the intracellular. UDP-N-acetylglucosamine hydro-lyase (inverting; UDP-2-acetamido-2,6-dideoxy-beta-L-arabino-hexos-4-ulose-forming) (EC 4.2.1.115), encoded by Shal_1393. KEGG R09697.
- N-acetyl-D-mannosamine-6-phosphate + H2O + phosphoenolpyruvate <=> N-acetylneuraminate-9-phosphate + phosphate in the intracellular. phosphoenolpyruvate:N-acetyl-D-mannosamine-6-phosphate C-(1-carboxyvinyl)transferase (phosphate-hydrolysing, 2-carboxy-2-oxoethyl-forming) (EC 2.5.1.56, 2.5.1.57), encoded by Shal_1403. KEGG R04435.
- (R)-lactate + N-acetyl-D-glucosamine 6-phosphate <=> N-acetyl-beta-muramate 6-phosphate + H2O in the intracellular. N-acetylmuramate 6-phosphate hydro-lyase (N-acetyl-D-glucosamine 6-phosphate forming) (EC 4.2.1.126), no gene assigned. KEGG R08555.
- UDP-N-acetyl-alpha-D-glucosamine(2-) <=> UDP-N-acetyl-alpha-D-mannosamine in the intracellular. UDP-N-acetyl-D-glucosamine 2-epimerase (EC 5.1.3.14), no gene assigned. KEGG R00420.
- alpha-D-mannose 1-phosphate(2-) <=> D-mannopyranose 6-phosphate(2-) in the intracellular. D-mannose 6-phosphate 1,6-phosphomutase (EC 5.4.2.8), encoded by Shal_2810 or MetaCyc_GH1X_2910_MONOMER. KEGG R01818.
- H(+) + GTP + alpha-D-mannose 1-phosphate(2-) <=> diphosphate(3-) + GDP-alpha-D-mannose in the intracellular. GTP:alpha-D-mannose-1-phosphate guanylyltransferase (EC 2.7.7.13), encoded by Shal_3989. KEGG R00885.
- H(+) + GDP-alpha-D-mannose + phosphate <=> H(+) + GDP(2-) + alpha-D-mannose 1-phosphate(2-) in the intracellular. GDP:D-mannose-1-phosphate guanylyltransferase (EC 2.7.7.22), encoded by Shal_3989. KEGG R00883.